De Novo Triacylglycerol Biosynthesis TG(20:0/20:4(5Z,8Z,11Z,14Z)/20:5(5Z,8Z,11Z,14Z,17Z)) (SMP0067511, PW068521)

Organism: Mus musculus
Category: Metabolite Pathway / Metabolic
Propagated by homology from SMP0019268

Description:
A triglyceride (TG, triacylglycerol, TAG, or triacylglyceride) is an ester derived from glycerol and three fatty acids. Triglycerides are the main constituents of body fat in humans and other animals, as well as vegetable fat. They are also present in the blood to enable the bidirectional transference of adipose fat and blood glucose from the liver, and are a major component of human skin oils (Wikipedia). De novo biosynthesis of triglycerides is also known as the phosphatidic acid pathway, and it is mainly associated with the liver and adipose tissue. All membrane-localized enzymes are coloured dark green in the image. First, dihydroxyacetone phosphate (or glycerone phosphate) from glycolysis is used by the cytosolic enzyme glycerol-3-phosphate dehydrogenase [NAD(+)] to synthesize sn-glycerol 3-phosphate. Second, the mitochondrial outer membrane enzyme glycerol-3-phosphate acyltransferase esterifies an acyl-group to the sn-1 position of sn-glycerol 3-phosphate to form 1-acyl-sn-glycerol 3-phosphate (lysophosphatidic acid or LPA). The next three steps are localized to the endoplasmic reticulum membrane. The enzyme 1-acyl-sn-glycerol-3-phosphate acyltransferase converts LPA into phosphatidic acid (1,2-diacyl-sn-glycerol 3-phosphate) by esterifying an acyl-group to the sn-2 position of the glycerol backbone. Next, magnesium-dependent phosphatidate phosphatase catalyzes the conversion of phosphatidic acid into diacylglycerol. Last, the enzyme diacylglycerol O-acyltransferase synthesizes triacylglycerol from diacylglycerol and a fatty acyl-CoA.

Proteins:
Diacylglycerol O-acyltransferase 1 (Dgat1, Q9Z2A7); Glycerol-3-phosphate acyltransferase 1, mitochondrial (Gpam, Q61586); Phosphatidate phosphatase LPIN1 (Lpin1, Q91ZP3); 1-acyl-sn-glycerol-3-phosphate acyltransferase beta (Agpat2, Q8K3K7); Glycerol-3-phosphate dehydrogenase [NAD(+)], cytoplasmic (Gpd1, P13707)

Metabolites:
Arachidonyl-CoA; Coenzyme A; DG(20:0/20:4(5Z,8Z,11Z,14Z)/0:0); Dihydroxyacetone phosphate; Eicosanoyl-CoA; Eicosapentaenoyl-CoA; Glycerol 3-phosphate; Hydrogen Ion; LPA(20:0/0:0); NAD; NADH; PA(20:0/20:4(5Z,8Z,11Z,14Z)); Phosphate; TG(20:0/20:4(5Z,8Z,11Z,14Z)/20:5(5Z,8Z,11Z,14Z,17Z)); Water

Reactions and transport:
1. NADH + Dihydroxyacetone phosphate + Hydrogen Ion => NAD + Glycerol 3-phosphate; catalysed by Glycerol-3-phosphate dehydrogenase [NAD(+)], cytoplasmic (Gpd1)
2. Eicosanoyl-CoA + Glycerol 3-phosphate => Coenzyme A + LPA(20:0/0:0); catalysed by Glycerol-3-phosphate acyltransferase 1, mitochondrial (Gpam)
3. Transport: LPA(20:0/0:0) [Mitochondrial Outer Membrane] => LPA(20:0/0:0) [Endoplasmic Reticulum Membrane]
4. LPA(20:0/0:0) + Arachidonyl-CoA => Coenzyme A + PA(20:0/20:4(5Z,8Z,11Z,14Z)); catalysed by 1-acyl-sn-glycerol-3-phosphate acyltransferase beta (Agpat2)
5. Water + PA(20:0/20:4(5Z,8Z,11Z,14Z)) => DG(20:0/20:4(5Z,8Z,11Z,14Z)/0:0) + Phosphate; catalysed by Phosphatidate phosphatase LPIN1 (Lpin1)
6. Eicosapentaenoyl-CoA + DG(20:0/20:4(5Z,8Z,11Z,14Z)/0:0) => Coenzyme A + TG(20:0/20:4(5Z,8Z,11Z,14Z)/20:5(5Z,8Z,11Z,14Z,17Z)); catalysed by Diacylglycerol O-acyltransferase 1 (Dgat1)

Linked pathways:
Glycolysis via Dihydroxyacetone phosphate

References:
PMID 8944226, PMID 3027100, PMID 3755721, PMID 3015943, PMID 11792863, PMID 11138012, PMID 16141072